NM10 (wtscott31/megasphaera-mjr8396c-gem): lipid IVA biosynthesis (P. putida)
Organism: an organism or community that the file does not name
3 reactions and 3 genes.

1. UDP-3-O-[(3R)-3-hydroxymyristoyl]-N-acetylglucosamine amidohydrolase (rxn03146_c0), EC 3.5.1.108
   H2O + UDP-3-O-(beta-hydroxymyristoyl)-N-acetylglucosamine ⇌ Acetate + UDP-3-O-(beta-hydroxymyristoyl)-D-glucosamine  (cytosol)
   Genes: APHY01000030_1_41
   KEGG R04587; MetaNetX MNXR105110

2. UDP-2,3-bis(3-hydroxytetradecanoyl)glucosamine:2,3-bis-(3-hydroxytetradecanoyl)-alpha-D-glucosaminyl-1-phosphate 2,3-bis(3-hydroxytetradecanoyl)-glucosaminyltransferase (rxn03159_c0), EC 2.4.1.182
   UDP-2,3-bis(3-hydroxytetradecanoyl)glucosamine + Lipid X ⇌ UDP + Lipid A disaccharide  (cytosol)
   Genes: APHY01000030_1_37
   KEGG R04606; MetaNetX MNXR101119

3. ATP:2,3,2',3'-tetrakis(3-hydroxytetradecanoyl)-D-glucosaminyl-beta-D-1,6-glucosaminyl-alpha-phosphate 4-O'-phosphotransferase (rxn03181_c0), EC 2.7.1.130
   ATP + Lipid A disaccharide → H+ + ADP + Lipid IV(A)  (cytosol)
   Genes: APHY01000030_1_34
   KEGG R04657; MetaNetX MNXR104762

Genes: APHY01000030_1_41, APHY01000030_1_37, APHY01000030_1_34